Miscellaneous in Escherichia coli G58 1
Subsystem of AGORA2 Escherichia coli G58 1, a genome-scale metabolic model of Escherichia coli G58 1, version 2.01. It holds 15 reactions and 26 genes.

1. ADP:alpha-D-aldose-1-phosphate adenylyltransferase
   ADP + beta-L-Aldose 1-phosphate ⇌ ADP-aldose + phosphate  (cytosol)
   Genes: WP_001090361.1

2. Amide hydrolase
   Amide + H2O ⇌ R total + Ammonium  (cytosol)
   Genes: WP_001298964.1 or BE95_RS02235

3. cyclic 2,3-diphosphoglycerate synthase
   2,3-bisphosphonato-D-glycerate(5-) + ATP + H+ ⇌ ADP + Cyclic 2,3-bisphospho-D-glycerate + phosphate  (cytosol)
   Genes: WP_001219242.1 or BE95_RS08035

4. D-Glyceraldehyde 3-phosphate phosphatase
   L-arginine + Glyceraldehyde 3-phosphate ⇌ H+ + L-N2-(2-Carboxyethyl)arginine + phosphate  (cytosol)
   Genes: BE95_RS06025 or WP_000357272.1

5. Carboxylic Acid Dissociation, EC 4.2.1.1
   CO2 + H2O ⇌ H+ + Bicarbonate  (cytosol)
   Genes: WP_000651599.1 or BE95_RS20335 or WP_000658652.1 or BE95_RS19215

6. Peptidylproline Cis-Trans-Isomerase, EC 5.2.1.8
   Peptidylproline-(Omega=0) ⇌ Peptidylproline-(Omega=180)  (cytosol)
   Genes: WP_000861334.1

7. Aminoacyl-tRNA Aminoacylhydrolase, EC 3.1.1.29
   N-Substituted-Aminoacyl-tRNA + H2O → N-Substituted-Amino-Acid + tRNA  (cytosol)
   Genes: BE95_RS02915

8. S-Adenosyl-L-Methionine:2- (3-Carboxy-3-Aminopropyl)-L-Histidine Methyltransferase, EC 2.1.1.98
   Peptide-2-[3-Carboxy-3-(Methylammonio)Propyl]-L-Histidine + S-Adenosyl-L-homocysteine + H+ ⇌ Peptide-2-(3-Carboxy-3-Aminopropyl)-L-Histidine + S-Adenosyl-L-methionine  (cytosol)
   Genes: WP_000068701.1

9. alcohol:NAD+ oxidoreductase
   2-Hydroxymethylnaphthalene + NAD+ ⇌ 2-Naphthaldehyde + H+ + NADH  (cytosol)
   Genes: BE95_RS13760 or BE95_RS00700 or BE95_RS19275 or WP_000741518.1 or WP_001058802.1 or BE95_RS15005 or BE95_RS04025

10. alcohol:NAD+ oxidoreductase
   1-Hydroxymethylnaphthalene + NAD+ ⇌ 1-Naphthaldehyde + H+ + NADH  (cytosol)
   Genes: BE95_RS00700 or BE95_RS13760 or BE95_RS19275 or WP_000741518.1 or WP_001058802.1 or BE95_RS15005 or BE95_RS04025

11. NAD+:peptide-diphthamide N-(ADP-D-ribosyl)transferase
   NAD+ + Peptide diphthamide ⇌ H+ + Nicotinamide + Peptide N-(ADP-D-ribosyl)diphthamide  (cytosol)
   Genes: WP_000477828.1 or BE95_RS21025

12. primary_alcohol:NAD+ oxidoreductase
   Primary alcohol + NAD+ ⇌ Aldehyde + H+ + NADH  (cytosol)
   Genes: WP_001058802.1 or BE95_RS15005 or BE95_RS04025 or BE95_RS13760 or BE95_RS00700 or BE95_RS19275 or WP_000741518.1

13. [Acetyl-CoA carboxylase] phosphate phosphohydrolase
   [Acetyl-CoA carboxylase] phosphate + H2O ⇌ [Acetyl-CoA carboxylase] + H+ + phosphate  (cytosol)
   Genes: WP_000057871.1

14. Peroxidase (Multiple Substrates), EC 1.11.1.21, 1.11.1.6, 1.11.1.7
   Hydrogen peroxide + methanol → formaldehyde + 2 H2O  (cytosol)
   Genes: (BE95_RS12575 or BE95_RS02305) or BE95_RS02305

15. Secondary_alcohol:NAD+ oxidoreductase
   Secondary alcohol + NAD+ ⇌ H+ + Ketone + NADH  (cytosol)
   Genes: BE95_RS04025 or WP_001058802.1 or BE95_RS15005 or BE95_RS19275 or WP_000741518.1 or BE95_RS00700 or BE95_RS13760